Cardiolipin Biosynthesis CL(10:0/11:0/11:0/12:0) (SMP0175871, PW177563)

Organism: Homo sapiens
Category: Metabolic

Description
Cardiolipin (CL) is an important component of the inner mitochondrial membrane where it constitutes about 20% of the total lipid composition. It is essential for the optimal function of numerous enzymes that are involved in mitochondrial energy metabolism (Wikipedia). Cardiolipin biosynthesis occurs mainly in the mitochondria, but there also exists an alternative synthesis route for CDP-diacylglycerol that takes place in the endoplasmic reticulum. This second route may supplement this pathway. All membrane-localized enzymes are coloured dark green in the image. First, dihydroxyacetone phosphate (or glycerone phosphate) from glycolysis is used by the cytosolic enzyme glycerol-3-phosphate dehydrogenase [NAD(+)] to synthesize sn-glycerol 3-phosphate. Second, the mitochondrial outer membrane enzyme glycerol-3-phosphate acyltransferase esterifies an acyl-group to the sn-1 position of sn-glycerol 3-phosphate to form 1-acyl-sn-glycerol 3-phosphate (lysophosphatidic acid or LPA). Third, the enzyme 1-acyl-sn-glycerol-3-phosphate acyltransferase converts LPA into phosphatidic acid (PA or 1,2-diacyl-sn-glycerol 3-phosphate) by esterifying an acyl-group to the sn-2 position of the glycerol backbone. PA is then transferred to the inner mitochondrial membrane to continue cardiolipin synthesis. Fourth, magnesium-dependent phosphatidate cytidylyltransferase catalyzes the conversion of PA into CDP-diacylglycerol. Fifth, CDP-diacylglycerol--glycerol-3-phosphate 3-phosphatidyltransferase synthesizes phosphatidylglycerophosphate (PGP). Sixth, phosphatidylglycerophosphatase and protein-tyrosine phosphatase dephosphorylates PGP to form phosphatidylglycerol (PG). Last, cardiolipin synthase catalyzes the synthesis of cardiolipin by transferring a phosphatidyl group from a second CDP-diacylglycerol to PG. It requires a divalent metal cation cofactor.

Reactions among these elements
1. Dihydroxyacetone phosphate + NADH => Glycerol 3-phosphate + NAD; catalyst: Glycerol-3-phosphate dehydrogenase [NAD(+)], cytoplasmic (GPD1)
2. Decanoyl-CoA + Glycerol 3-phosphate => Coenzyme A + LysoPA(10:0/0:0); catalyst: Glycerol-3-phosphate acyltransferase (GPAM), glycerol-3-phosphate acyltransferase

Proteins
Glycerol-3-phosphate dehydrogenase [NAD(+)], cytoplasmic (GPD1, P21695); 1-Acyl-sn-glycerol-3-phosphate acyltransferase epsilon (AGPAT5, Q9NUQ2); Phosphatidate cytidylyltransferase 2 (CDS2, O95674); CDP-diacylglycerol--glycerol-3-phosphate 3-phosphatidyltransferase, mitochondrial (PGS1, Q32NB8); Phosphatidylglycerophosphatase and protein-tyrosine phosphatase 1 (PTPMT1, Q8WUK0); Cardiolipin synthase (CRLS1, Q9UJA2); Glycerol-3-phosphate acyltransferase

Genes in the diagram
GPAM

Metabolites
Coenzyme A; Cytidine monophosphate; Cytidine triphosphate; Decanoyl-CoA; Dihydroxyacetone phosphate; Glycerol 3-phosphate; Hydrogen Ion; LysoPA(10:0/0:0); NAD; NADH; PG(16:0/16:0); Phosphate; Pyrophosphate; Undecanoyl-CoA; Water

References
PMID 16678169, PMID 21173190, PMID 22409430, PMID 16460752, PMID 24549054, PMID 7772607, PMID 14702039, PMID 17974005